Valine, leucine and isoleucine biosynthesis in Pasteurella multocida
Subsystem of KBase model GCF_000754275.1, a genome-scale metabolic model of Pasteurella multocida. It holds 8 reactions and 6 genes.
The model file names no subsystems; reactions are grouped by the subsystem or pathway that their identifiers have in BiGG, VMH, KEGG or MetaCyc, so a group may be only a fragment of its pathway.

1. acetyl-CoA:3-methyl-2-oxobutanoate C-acetyltransferase (thioester-hydrolysing, carboxymethyl-forming), EC 2.3.3.13, 4.1.3.12
   H2O + Acetyl-CoA + 3-Methyl-2-oxobutanoate → CoA + H+ + 2-Isopropylmalate  (cytosol)
   Genes: DR93_RS10485

2. 2-Isopropylmalate hydro-lyase, EC 4.2.1.33
   2-Isopropylmalate ⇌ H2O + 2-Isopropylmaleate  (cytosol)
   Genes: DR93_RS10500 or DR93_RS10495 or (DR93_RS10500 and DR93_RS10495)

3. 3-Isopropylmalate hydro-lyase, EC 4.2.1.33
   3-Isopropylmalate ⇌ H2O + 2-Isopropylmaleate  (cytosol)
   Genes: DR93_RS10500 or DR93_RS10495 or (DR93_RS10500 and DR93_RS10495)

4. (S)-2-Aceto-2-hydroxybutanoate:NADP+ oxidoreductase (isomerizing), EC 1.1.1.86, 5.4.99.3
   2-Aceto-2-hydroxybutanoate ⇌ (R)-3-Hydroxy-3-methyl-2-oxopentanoate  (cytosol)
   Genes: DR93_RS02580

5. (R)-2,3-Dihydroxy-3-methylpentanoate:NADP+ oxidoreductase (isomerizing), EC 1.1.1.86
   NADP + 2,3-Dihydroxy-3-methylvalerate ⇌ NADPH + H+ + (R)-3-Hydroxy-3-methyl-2-oxopentanoate  (cytosol)
   Genes: DR93_RS02580

6. 3-Isopropylmalate:NAD+ oxidoreductase, EC 1.1.1.85
   NAD + 3-Isopropylmalate ⇌ NADH + H+ + 2-isopropyl-3-oxosuccinate  (cytosol)
   Genes: DR93_RS10490

7. (R)-2,3-Dihydroxy-3-methylpentanoate hydro-lyase, EC 4.2.1.9
   2,3-Dihydroxy-3-methylvalerate → H2O + 3MOP  (cytosol)
   Genes: DR93_RS02330

8. (R)-2,3-Dihydroxy-3-methylbutanoate:NADP+ oxidoreductase (isomerizing), EC 1.1.1.86
   NADP + 2,3-Dihydroxy-isovalerate ⇌ NADPH + H+ + 2-Oxo-3-hydroxyisovalerate  (cytosol)
   Genes: DR93_RS02580